One subsystem of AGORA2 Campylobacter coli H56, a genome-scale metabolic model of Campylobacter coli H56, version 2.01: 3 reactions and 4 genes.

reaction | equation | compartment | EC | gene rule | PMID
NADPH protein-disulfide oxidoreductase | NADP+ + Protein dithiol <-> H+ + NADPH + Protein disulfide | cytosol | - | CCO96_RS08565 | -
triphosphoribosyl-dephospho-CoA synthase | ATP + Dephospho-CoA + H+ <-> Adenine + 2-(5-triphosphoribosyl)-3-dephospho-CoA | cytosol | - | WP_002786098.1 or CCO96_RS02180 | -
Peptide-methionine thioredoxin-disulfide S-oxidoreductase | H2O + Peptide-L-methionine + Oxidized thioredoxin <-> Peptide-L-methionine (R)-S-oxide + Reduced thioredoxin | cytosol | - | CCO96_RS06910 | -

Genes: CCO96_RS08565, WP_002786098.1, CCO96_RS02180, CCO96_RS06910

Subsystem: Others